Glyoxylate and dicarboxylate metabolism in Escherichia coli 2756500
Subsystem of AGORA2 Escherichia coli 2756500, a genome-scale metabolic model of Escherichia coli 2756500, version 2.01. It holds 22 reactions and 45 genes.

1. 2-Hydroxy-3-oxoadipate glyoxylate-lyase (carboxylating)
   2-Hydroxy-3-oxoadipate + CO2 ⇌ 2-Oxoglutarate + glyoxylate + H+  (cytosol)
   Genes: EC2756500_RS13535

2. glyoxalate carboligase, EC 4.1.1.47
   2 glyoxylate + H+ → 2-Hydroxy-3-oxopropanoate + CO2  (cytosol)
   Genes: WP_001096881.1 or EC2756500_RS04015

3. hydroxypyruvate isomerase, EC 5.3.1.22
   3-hydroxypyruvate ⇌ 2-Hydroxy-3-oxopropanoate  (cytosol)
   Genes: EC2756500_RS16420 or WP_000943556.1 or EC2756500_RS04020

4. tartronate semialdehyde reductase irreversible
   2-Hydroxy-3-oxopropanoate + H+ + NADH → D-glycerate + NAD+  (cytosol)
   Genes: (WP_001303675.1 or EC2756500_RS04025 or WP_001729503.1 or EC2756500_RS19580) or (EC2756500_RS04025 or WP_001303675.1 or EC2756500_RS19580 or WP_001729503.1)

5. Glycerate Kinase, EC 2.7.1.165, 2.7.1.31
   ATP + D-glycerate → D-Glycerate 2-phosphate + ADP + H+  (cytosol)
   Genes: EC2756500_RS10015 or EC2756500_RS14810 or WP_000789751.1

6. tartronate semialdehyde reductase, NADP, EC 1.1.1.60
   2-Hydroxy-3-oxopropanoate + H+ + NADPH ⇌ D-glycerate + NADP+  (cytosol)
   Genes: (WP_001729503.1 or EC2756500_RS19580 or WP_001303675.1 or EC2756500_RS04025) or (WP_001729503.1 or EC2756500_RS19580 or WP_001303675.1 or EC2756500_RS04025)

7. Glyoxylate Oxidase
   glyoxylate + H2O + NAD+ → 2 H+ + NADH + oxalate(2-)  (cytosol)
   Genes: WP_000183978.1 or WP_001456128.1 or WP_000153502.1 or WP_001075711.1

8. Formyl-CoA transferase, EC 2.8.3.16
   formyl-CoA(4-) + H+ + oxalate(2-) → Formate + oxalyl-CoA  (cytosol)
   Genes: WP_001731230.1

9. Formate Dehydrogenase, EC 1.2.1.2
   Formate + NAD+ → CO2 + NADH  (cytosol)
   Genes: EC2756500_RS09175 or (EC2756500_RS09160 or EC2756500_RS09165) or EC2756500_RS09170 or EC2756500_RS09310 or (EC2756500_RS23650 or EC2756500_RS23645) or EC2756500_RS23635 or EC2756500_RS23640 or EC2756500_RS23655

10. Glyoxylate synthase, reversible, EC 2.3.3.9
   CoA + H+ + L-malate ⇌ Acetyl-CoA + glyoxylate + H2O  (cytosol)
   Genes: 1116012.3.3653_45.peg or 1116012.3.4740_44.peg or 1116012.3.4741_44.peg

11. Formamide hydro-lyase
   Formamide ⇌ hydrogen cyanide + H2O  (cytosol)
   Genes: WP_001199390.1

12. Glycolaldehyde dehydrogenase, EC 1.2.1.21
   glycolaldehyde + H2O + NAD+ ⇌ glycolate + 2 H+ + NADH  (cytosol)
   Genes: EC2756500_RS09000

13. Glycolate oxidase, EC 1.1.3.15
   glycolate + O2 → glyoxylate + Hydrogen peroxide  (cytosol)
   Genes: WP_000026117.1 or (unknown gene and EC2756500_RS18685)

14. Glycolate oxidase, EC 1.1.3.15
   glycolate + Ubiquinone-8 → glyoxylate + Ubiquinol-8  (cytosol)
   Genes: EC2756500_RS18680 and EC2756500_RS18675 and EC2756500_RS18685

15. Glycolate oxidase, EC 1.1.3.15
   glycolate + Menaquinone 8 → glyoxylate + Menaquinol 8  (cytosol)
   Genes: EC2756500_RS18685 and EC2756500_RS18675 and EC2756500_RS18680

16. Glycolate oxidase, EC 1.1.3.15
   2-Demethylmenaquinone 8 + glycolate → 2-Demethylmenaquinol 8 + glyoxylate  (cytosol)
   Genes: EC2756500_RS18685 and EC2756500_RS18675 and EC2756500_RS18680

17. lacaldehyde reductase (S-propane-1,2-diol forming), EC 1.1.1.77
   H+ + (S)-lactaldehyde + NADH ⇌ (S)-propane-1,2-diol + NAD+  (cytosol)
   Genes: (WP_000013588.1 or EC2756500_RS16750) or (WP_000013588.1 or EC2756500_RS16750)

18. Phosphoglycolate Phosphatase, EC 3.1.3.18
   2-phosphonatoglycolate(3-) + H2O → glycolate + phosphate  (cytosol)
   Genes: WP_001031729.1 or EC2756500_RS20885

19. (R,R)-tartrate carboxy-lyase (D-glycerate-forming), irreversible
   H+ + L-tartrate → CO2 + D-glycerate  (cytosol)
   Genes: EC2756500_RS11375 and EC2756500_RS11375

20. L(+)-tartrate dehydratase, EC 4.2.1.32
   L-tartrate → H2O + Oxaloacetate  (cytosol)
   Genes: EC2756500_RS19130 or EC2756500_RS19125

21. tartrate dehydrogenase, EC 1.1.1.93
   NAD+ + L-tartrate ⇌ H+ + NADH + Oxaloglycolate  (cytosol)
   Genes: (EC2756500_RS11375 and EC2756500_RS11375) or (WP_001730111.1 or EC2756500_RS11375)

22. meso-Tartaric acid:NAD+ oxidoreductase, EC 1.1.1.93
   NAD+ + meso-Tartrate ⇌ H+ + NADH + Oxaloglycolate  (cytosol)
   Genes: (EC2756500_RS11375 and EC2756500_RS11375) or (EC2756500_RS11375 or WP_001730111.1)